One subsystem of Skeletal Muscle ['T3(81427)'] (ACabbia/tissueModels-distance), a genome-scale metabolic model of an organism or community that the file does not name: 16 reactions and 24 genes.
The model file names no subsystems; reactions are grouped by the subsystem or pathway that their identifiers have in BiGG, VMH, KEGG or MetaCyc, so a group may be only a fragment of its pathway.

1. ATP-Citrate lyase, EC 2.3.3.8, 4.1.3.6
   ATP(4-) + citrate(3-) + coenzyme A(4-) => acetyl-CoA(4-) + ADP(3-) + oxaloacetate(2-) + phosphate  (cytoplasm)
   Genes: HGNC:115

2. malate dehydrogenase, EC 1.1.1.299, 1.1.1.37
   (S)-malate(2-) + NAD(1-) <=> H+ + NADH(2-) + oxaloacetate(2-)  (cytoplasm)
   Genes: HGNC:17836 or HGNC:6970

3. aconitase, EC 4.2.1.3
   citrate(3-) <=> isocitrate(3-)  (cytoplasm)
   Genes: HGNC:117 or HGNC:6115

4. isocitrate dehydrogenase (NADP)
   isocitrate(3-) + NADP(3-) => 2-oxoglutarate(2-) + CO2 + NADPH(4-)  (cytoplasm)
   Genes: HGNC:5382

5. Citrate lyase, EC 4.1.3.6
   citrate(3-) => acetate + oxaloacetate(2-)  (cytoplasm)

6. fumarase, EC 4.2.1.2
   fumarate(2-) + H2O <=> (S)-malate(2-)  (cytoplasm)
   Genes: HGNC:3700

7. Isocitrate dehydrogenase (NADP+), EC 1.1.1.42
   isocitrate(3-) + NADP(3-) => 2-oxoglutarate(2-) + CO2 + NADPH(4-)  (peroxisome)
   Genes: HGNC:5382

8. succinate dehydrogenase, EC 1.3.5.1
   FAD + succinate(2-) <=> FADH2(2-) + fumarate(2-)  (mitochondrion)
   Genes: HGNC:10680 and HGNC:10681 and HGNC:10682 and HGNC:10683

9. fumarase, mitochondrial, EC 4.2.1.2
   fumarate(2-) + H2O <=> (S)-malate(2-)  (mitochondrion)
   Genes: HGNC:3700

10. malate dehydrogenase, mitochondrial, EC 1.1.1.299, 1.1.1.37
   (S)-malate(2-) + NAD(1-) <=> H+ + NADH(2-) + oxaloacetate(2-)  (mitochondrion)
   Genes: HGNC:6970 or HGNC:6971

11. citrate synthase, EC 2.3.3.1, 2.3.3.16, 2.3.3.3
   acetyl-CoA(4-) + H2O + oxaloacetate(2-) => citrate(3-) + coenzyme A(4-) + H+  (mitochondrion)
   Genes: HGNC:2422

12. Aconitate hydratase, EC 4.2.1.3
   citrate(3-) <=> isocitrate(3-)  (mitochondrion)
   Genes: HGNC:117 or HGNC:118

13. Isocitrate dehydrogenase (NAD+), EC 1.1.1.286, 1.1.1.41
   isocitrate(3-) + NAD(1-) => 2-oxoglutarate(2-) + CO2 + NADH(2-)  (mitochondrion)
   Genes: HGNC:5384 and HGNC:5385 and HGNC:5386

14. 2-oxoglutarate dehydrogenase, EC 1.2.1.52, 1.2.4.2, 1.8.1.4
   2-oxoglutarate(2-) + coenzyme A(4-) + NAD(1-) => CO2 + NADH(2-) + succinyl-CoA(5-)  (mitochondrion)
   Genes: HGNC:21350 and HGNC:2898 and HGNC:2911 and HGNC:8124

15. Succinate--CoA ligase (GDP-forming), EC 6.2.1.4
   coenzyme A(4-) + GTP(4-) + succinate(2-) <=> GDP(3-) + phosphate + succinyl-CoA(5-)  (mitochondrion)
   Genes: HGNC:11449 and HGNC:11450

16. Succinate--CoA ligase (ADP-forming), EC 6.2.1.5
   ATP(4-) + coenzyme A(4-) + succinate(2-) <=> ADP(3-) + phosphate + succinyl-CoA(5-)  (mitochondrion)
   Genes: HGNC:11448 and HGNC:11449

Subsystem: Citric Acid Cycle